Fatty acid metabolism - Borrelia parkeri
KEGG pathway bpak01212
Organism: Borrelia parkeri (Prokaryotes > Bacteria > Spirochaetota > Borrelia)
Derived from the reference map by orthology, which does not show that the pathway is active here.
Class: Pathway map

[Reactions]
  3-Oxohexanoyl-CoA <=> Butanoyl-CoA + Acetyl-CoA. Acetyl-CoA + Butanoyl-CoA <=> CoA + 3-Oxohexanoyl-CoA (R01177, EC 2.3.1.9). Catalysed by acetyl-CoA C-acetyltransferase: X966_00535.
  Acetoacetyl-CoA <=> Acetyl-CoA. 2 Acetyl-CoA <=> CoA + Acetoacetyl-CoA (R00238, EC 2.3.1.9). Catalysed by acetyl-CoA C-acetyltransferase: X966_00535.
  Hexadecanoic acid => Palmitoyl-CoA. ATP + Hexadecanoic acid + CoA <=> AMP + Palmitoyl-CoA + Diphosphate (R01280, EC 6.2.1.3). Catalysed by long-chain-fatty-acid---CoA ligase: X966_00680, X966_02995.

[Modules complete in this genome]
  beta-Oxidation, acyl-CoA synthesis (M00086)
